One subsystem of SRR9275399.asm1 (Gibbons-Lab/2021_microbiome_course_data), a genome-scale metabolic model of an organism or community that the file does not name: 4 reactions and 1 gene.
The model file names no subsystems; reactions are grouped by the subsystem or pathway that their identifiers have in BiGG, VMH, KEGG or MetaCyc, so a group may be only a fragment of its pathway.

reaction | equation | compartment | EC | gene rule | PMID
Hydroxymethylglutaryl CoA reductase | CoA + R Mevalonate + 2 NADP+ <=> 2 H+ + Hydroxymethylglutaryl CoA + 2 NADPH | cytosol | 1.1.1.34 | - | -
Mevalonate kinase  atp | ATP + R Mevalonate => R 5 Phosphomevalonate + ADP + H+ | cytosol | 2.7.1.36 | k79_210_18 | -
Phosphomevalonate kinase | R 5 Phosphomevalonate + ATP => R 5 Diphosphomevalonate + ADP | cytosol | 2.7.4.2 | - | -
Diphosphomevalonate decarboxylase | R 5 Diphosphomevalonate + ATP => ADP + CO2 + Isopentenyl diphosphate + Phosphate | cytosol | 4.1.1.33 | - | -

Subsystem: Sterol Biosynthesis